# Degradation of aromatic compounds - Brachybacterium huguangmaarense
KEGG pathway bhq01220
Organism: Brachybacterium huguangmaarense (Prokaryotes > Bacteria > Actinomycetota > Brachybacterium)
The steps and any description are KEGG's general ones. This genome's genes are matched to them by orthology.
Class: Pathway map

Microorganisms are known to be capable of degrading diverse chemical substances including man-made chemicals in the environment that are mostly aromatic compounds. This diagram illustrates combination patterns of reaction modules for biodegradation of aromatic compounds, consisting of three main types of ring dihydroxylation modules, followed by meta- or ortho-cleavage modules, together with an optional preprocessing module for converting methyl group to carboxyl group on the aromatic ring.

Reactions
* Acetaldehyde => Acetyl-CoA. Acetaldehyde + CoA + NAD+ <=> Acetyl-CoA + NADH + H+ (R00228, EC 1.2.1.10). Catalysed by acetaldehyde dehydrogenase / alcohol dehydrogenase: adhE (BRM3_00805).
* trans-Cinnamate => cis-3-(3-Carboxyethenyl)-3,5-cyclohexadiene-1,2-diol. trans-Cinnamate + Oxygen + NADH + H+ <=> cis-3-(3-Carboxyethenyl)-3,5-cyclohexadiene-1,2-diol + NAD+ (R06783, EC 1.14.12.19). Catalysed by 3-phenylpropionate/trans-cinnamate dioxygenase ferredoxin component: BRM3_12725.
* Phenylpropanoate => cis-3-(Carboxy-ethyl)-3,5-cyclo-hexadiene-1,2-diol. Phenylpropanoate + Oxygen + NADH + H+ <=> cis-3-(Carboxy-ethyl)-3,5-cyclo-hexadiene-1,2-diol + NAD+ (R06782, EC 1.14.12.19). Catalysed by 3-phenylpropionate/trans-cinnamate dioxygenase ferredoxin component: BRM3_12725.
* 1-Hydroxymethylnaphthalene => 1-Naphthaldehyde. 1-Hydroxymethylnaphthalene + NAD+ <=> 1-Naphthaldehyde + NADH + H+ (R06917, EC 1.1.1.1). Catalysed by acetaldehyde dehydrogenase / alcohol dehydrogenase: adhE.
* (2-Naphthyl)methanol => 2-Naphthaldehyde. (2-Naphthyl)methanol + NAD+ <=> 2-Naphthaldehyde + NADH + H+ (R06927, EC 1.1.1.1). Catalysed by acetaldehyde dehydrogenase / alcohol dehydrogenase: adhE.
